# Carbon metabolism - Bradyrhizobium guangzhouense
KEGG pathway bgz01200
Organism: Bradyrhizobium guangzhouense (Prokaryotes > Bacteria > Alphaproteobacteria > Bradyrhizobium)
The steps and any description are KEGG's general ones. This genome's genes are matched to them by orthology.
Only part of this genome's gene assignments is listed here.
Class: Pathway map

Reductive pentose phosphate cycle (Calvin cycle) (module M00165, complete in this genome):
Step 1: CO2 + D-Ribulose 1,5-bisphosphate => 3-Phospho-D-glycerate. D-Ribulose 1,5-bisphosphate + CO2 + H2O <=> 2 3-Phospho-D-glycerate (R00024, EC 4.1.1.39). Catalysed by ribulose-bisphosphate carboxylase large chain: rbcL (XH91_26090), XH91_37745; ribulose-bisphosphate carboxylase small chain: XH91_26085, XH91_37750.
Step 2: 3-Phospho-D-glycerate <=> 3-Phospho-D-glyceroyl phosphate. ATP + 3-Phospho-D-glycerate <=> ADP + 3-Phospho-D-glyceroyl phosphate (R01512, EC 2.7.2.3). Catalysed by phosphoglycerate kinase: pgk (XH91_06485).
Step 3: 3-Phospho-D-glyceroyl phosphate <=> D-Glyceraldehyde 3-phosphate. D-Glyceraldehyde 3-phosphate + Orthophosphate + NAD+ <=> 3-Phospho-D-glyceroyl phosphate + NADH + H+ (R01061, EC 1.2.1.12). Catalysed by glyceraldehyde 3-phosphate dehydrogenase (phosphorylating): gap (XH91_06490).
Step 4: D-Glyceraldehyde 3-phosphate <=> Glycerone phosphate (R01015, EC 5.3.1.1). Catalysed by triosephosphate isomerase (TIM): XH91_16835.
Step 5: D-Glyceraldehyde 3-phosphate + Glycerone phosphate <=> D-Fructose 1,6-bisphosphate. D-Fructose 1,6-bisphosphate <=> Glycerone phosphate + D-Glyceraldehyde 3-phosphate (R01068, EC 4.1.2.13). Catalysed by fructose-bisphosphate aldolase, class I: XH91_06475; fructose-bisphosphate aldolase, class II: XH91_06480, XH91_26095.
Step 6: D-Fructose 1,6-bisphosphate => D-Fructose 6-phosphate. D-Fructose 1,6-bisphosphate + H2O <=> D-Fructose 6-phosphate + Orthophosphate (R00762, EC 3.1.3.11). Catalysed by fructose-1,6-bisphosphatase I: XH91_26110, XH91_37730; fructose-1,6-bisphosphatase II / sedoheptulose-1,7-bisphosphatase: glpX (XH91_19170).
Step 7: D-Fructose 6-phosphate + D-Glyceraldehyde 3-phosphate <=> D-Erythrose 4-phosphate + D-Xylulose 5-phosphate (R01067, EC 2.2.1.1). Catalysed by transketolase: tkt (XH91_06495), XH91_14400, XH91_14405, tkt (XH91_26100), tkt (XH91_37740), XH91_37855, XH91_37860.
Step 8: D-Erythrose 4-phosphate + Glycerone phosphate => Sedoheptulose 1,7-bisphosphate. Sedoheptulose 1,7-bisphosphate <=> Glycerone phosphate + D-Erythrose 4-phosphate (R01829, EC 4.1.2.13). Catalysed by fructose-bisphosphate aldolase, class I: XH91_06475; fructose-bisphosphate aldolase, class II: XH91_06480, XH91_26095.
Step 9: From the product of step 7: D-Erythrose 4-phosphate + D-Fructose 6-phosphate <=> Sedoheptulose 7-phosphate + D-Glyceraldehyde 3-phosphate. Sedoheptulose 7-phosphate + D-Glyceraldehyde 3-phosphate <=> D-Erythrose 4-phosphate + D-Fructose 6-phosphate (R08575, EC 2.2.1.2). Catalysed by transaldolase / glucose-6-phosphate isomerase: XH91_08330.
Step 10: From the product of step 8: Sedoheptulose 1,7-bisphosphate => Sedoheptulose 7-phosphate. Sedoheptulose 1,7-bisphosphate + H2O <=> Sedoheptulose 7-phosphate + Orthophosphate (R01845, EC 3.1.3.11, 3.1.3.37). Catalysed by fructose-1,6-bisphosphatase II / sedoheptulose-1,7-bisphosphatase: glpX.
Step 11: Sedoheptulose 7-phosphate + D-Glyceraldehyde 3-phosphate <=> D-Ribose 5-phosphate + D-Xylulose 5-phosphate (R01641, EC 2.2.1.1). Catalysed by transketolase: tkt, XH91_14400, XH91_14405, XH91_37855, XH91_37860.
Step 12: D-Ribose 5-phosphate <=> D-Ribulose 5-phosphate (R01056, EC 5.3.1.6). Catalysed by ribose 5-phosphate isomerase A: XH91_21755; ribose 5-phosphate isomerase B: rpiB (XH91_32695).
Step 13: From the product of step 11: D-Xylulose 5-phosphate <=> D-Ribulose 5-phosphate. D-Ribulose 5-phosphate <=> D-Xylulose 5-phosphate (R01529, EC 5.1.3.1). Catalysed by ribulose-phosphate 3-epimerase: XH91_13010, XH91_26075, XH91_37760.
Step 14: D-Ribulose 5-phosphate => D-Ribulose 1,5-bisphosphate. ATP + D-Ribulose 5-phosphate <=> ADP + D-Ribulose 1,5-bisphosphate (R01523, EC 2.7.1.19). Catalysed by phosphoribulokinase: XH91_26105, XH91_37735.

Pentose phosphate pathway (Pentose phosphate cycle) (module M00004, complete in this genome):
Step 1: beta-D-Glucose 6-phosphate => D-Glucono-1,5-lactone 6-phosphate. beta-D-Glucose 6-phosphate + NADP+ <=> D-Glucono-1,5-lactone 6-phosphate + NADPH + H+ (R02736, EC 1.1.1.363, 1.1.1.49). Catalysed by glucose-6-phosphate 1-dehydrogenase: XH91_08320. Alternatively: beta-D-Glucose 6-phosphate + NAD+ <=> D-Glucono-1,5-lactone 6-phosphate + NADH + H+ (R10907, EC 1.1.1.363). Catalysed by glucose-6-phosphate 1-dehydrogenase: XH91_08320.
Step 2: D-Glucono-1,5-lactone 6-phosphate => 6-Phospho-D-gluconate. D-Glucono-1,5-lactone 6-phosphate + H2O <=> 6-Phospho-D-gluconate (R02035, EC 3.1.1.31). Catalysed by 6-phosphogluconolactonase: pgl (XH91_08315); 6-phosphogluconolactonase: XH91_03265, XH91_37290.
Step 3: 6-Phospho-D-gluconate => D-Ribulose 5-phosphate. 6-Phospho-D-gluconate + NADP+ <=> D-Ribulose 5-phosphate + CO2 + NADPH + H+ (R01528, EC 1.1.1.44). Catalysed by 6-phosphogluconate dehydrogenase: gnd (XH91_08325). Alternatively: 6-Phospho-D-gluconate + NAD+ <=> D-Ribulose 5-phosphate + CO2 + NADH + H+ (R10221, EC 1.1.1.343). Catalysed by 6-phosphogluconate dehydrogenase: gnd.
Step 4: D-Ribulose 5-phosphate <=> D-Xylulose 5-phosphate. Reaction R01529 (XH91_13010, XH91_26075, XH91_37760), as in step 13 of module M00165.
Step 5: From the product of step 3: D-Ribulose 5-phosphate <=> D-Ribose 5-phosphate. Reaction R01056 (XH91_21755, rpiB), as in step 12 of module M00165.
Step 6: D-Ribose 5-phosphate + D-Xylulose 5-phosphate <=> Sedoheptulose 7-phosphate + D-Glyceraldehyde 3-phosphate. Reaction R01641 (tkt, XH91_14400, XH91_14405, XH91_37855, XH91_37860), as in step 11 of module M00165.
Step 7: Sedoheptulose 7-phosphate + D-Glyceraldehyde 3-phosphate <=> D-Erythrose 4-phosphate + D-Fructose 6-phosphate. Reaction R08575 (XH91_08330), as in step 9 of module M00165.
Step 8: D-Erythrose 4-phosphate + D-Xylulose 5-phosphate <=> D-Fructose 6-phosphate + D-Glyceraldehyde 3-phosphate. Reaction R01067 (tkt, XH91_14400, XH91_14405, XH91_37855, XH91_37860), as in step 7 of module M00165.
Step 9: D-Fructose 6-phosphate <=> alpha-D-Glucose 6-phosphate. alpha-D-Glucose 6-phosphate <=> D-Fructose 6-phosphate (R13199, EC 5.3.1.9). Catalysed by transaldolase / glucose-6-phosphate isomerase: XH91_08330.
Step 10: alpha-D-Glucose 6-phosphate <=> beta-D-Glucose 6-phosphate (R02739, EC 5.3.1.9). Catalysed by transaldolase / glucose-6-phosphate isomerase: XH91_08330.

Glycolysis (Embden-Meyerhof pathway), glucose => pyruvate (module M00001, complete in this genome):
Step 1: alpha-D-Glucose => alpha-D-Glucose 6-phosphate. ATP + alpha-D-Glucose <=> ADP + alpha-D-Glucose 6-phosphate (R01786, EC 2.7.1.2). Catalysed by glucokinase: glk (XH91_10050), glk (XH91_17850).
Step 2: alpha-D-Glucose 6-phosphate <=> D-Fructose 6-phosphate. Reaction R13199 (XH91_08330), as in step 9 of module M00004.
Step 3: D-Fructose 6-phosphate => D-Fructose 1,6-bisphosphate. ATP + D-Fructose 6-phosphate <=> ADP + D-Fructose 1,6-bisphosphate (R00756, EC 2.7.1.11). Catalysed by 6-phosphofructokinase 2: XH91_10045.
Step 4: D-Fructose 1,6-bisphosphate <=> Glycerone phosphate + D-Glyceraldehyde 3-phosphate. Reaction R01068 (XH91_06475, XH91_06480, XH91_26095), as in step 5 of module M00165.
Step 5: Glycerone phosphate <=> D-Glyceraldehyde 3-phosphate. Reaction R01015 (XH91_16835), as in step 4 of module M00165.
Step 6: D-Glyceraldehyde 3-phosphate <=> 3-Phospho-D-glyceroyl phosphate. Reaction R01061 (gap), as in step 3 of module M00165.
Step 7: 3-Phospho-D-glyceroyl phosphate <=> 3-Phospho-D-glycerate. Reaction R01512 (pgk), as in step 2 of module M00165.
Step 8: 3-Phospho-D-glycerate <=> 2-Phospho-D-glycerate. 2-Phospho-D-glycerate <=> 3-Phospho-D-glycerate (R01518, EC 5.4.2.11). Catalysed by 2,3-bisphosphoglycerate-dependent phosphoglycerate mutase: XH91_00835.
Step 9: 2-Phospho-D-glycerate <=> Phosphoenolpyruvate. 2-Phospho-D-glycerate <=> Phosphoenolpyruvate + H2O (R00658, EC 4.2.1.11). Catalysed by enolase 1/2/3: XH91_16885.
Step 10: Phosphoenolpyruvate => Pyruvate. ATP + Pyruvate <=> ADP + Phosphoenolpyruvate (R00200, EC 2.7.1.40). Catalysed by pyruvate kinase: pyk (XH91_06910), pyk (XH91_34770), pyk (XH91_37825).

Citrate cycle (TCA cycle, Krebs cycle) (module M00009, complete in this genome):
Step 1: Acetyl-CoA + Oxaloacetate <=> Citrate. Citrate + CoA <=> Acetyl-CoA + H2O + Oxaloacetate (R00351, EC 2.3.3.1). Catalysed by citrate synthase: XH91_03915, XH91_03920, gltA (XH91_16735).
Step 2: Citrate => Isocitrate. Citrate <=> cis-Aconitate + H2O (R01325, EC 4.2.1.3). Catalysed by aconitate hydratase: acnA (XH91_02250). Then: Isocitrate <=> cis-Aconitate + H2O (R01900, EC 4.2.1.3). Catalysed by aconitate hydratase: acnA. Alternatively: Citrate <=> Isocitrate (R01324, EC 4.2.1.3). Catalysed by aconitate hydratase: acnA.
Step 3: Isocitrate => 2-Oxoglutarate. Isocitrate + NADP+ <=> Oxalosuccinate + NADPH + H+ (R01899, EC 1.1.1.42). Catalysed by isocitrate dehydrogenase: XH91_12725. Then: Oxalosuccinate <=> 2-Oxoglutarate + CO2 (R00268, EC 1.1.1.42). Catalysed by isocitrate dehydrogenase: XH91_12725. Alternatively: Isocitrate + NADP+ <=> 2-Oxoglutarate + CO2 + NADPH + H+ (R00267, EC 1.1.1.42). Catalysed by isocitrate dehydrogenase: XH91_12725.
Step 4: 2-Oxoglutarate + Enzyme N6-(lipoyl)lysine => [Dihydrolipoyllysine-residue succinyltransferase] S-succinyldihydrolipoyllysine. 2-Oxoglutarate + Thiamin diphosphate <=> 3-Carboxy-1-hydroxypropyl-ThPP + CO2 (R00621, EC 1.2.4.2). Catalysed by 2-oxoglutarate dehydrogenase E1 component: sucA (XH91_02335). Then: 3-Carboxy-1-hydroxypropyl-ThPP + Enzyme N6-(lipoyl)lysine <=> [Dihydrolipoyllysine-residue succinyltransferase] S-succinyldihydrolipoyllysine + Thiamin diphosphate (R03316, EC 1.2.4.2). Catalysed by 2-oxoglutarate dehydrogenase E1 component: sucA. Alternatively: 2-Oxoglutarate + Enzyme N6-(lipoyl)lysine <=> [Dihydrolipoyllysine-residue succinyltransferase] S-succinyldihydrolipoyllysine + CO2 (R01700, EC 1.2.4.2). Catalysed by 2-oxoglutarate dehydrogenase E1 component: sucA.
Step 5: [Dihydrolipoyllysine-residue succinyltransferase] S-succinyldihydrolipoyllysine => Succinyl-CoA + Enzyme N6-(dihydrolipoyl)lysine. Succinyl-CoA + Enzyme N6-(dihydrolipoyl)lysine <=> CoA + [Dihydrolipoyllysine-residue succinyltransferase] S-succinyldihydrolipoyllysine (R02570, EC 2.3.1.61). Catalysed by 2-oxoglutarate dehydrogenase E2 component (dihydrolipoamide succinyltransferase): XH91_02340.
Step 6: Enzyme N6-(dihydrolipoyl)lysine => Enzyme N6-(lipoyl)lysine. Enzyme N6-(dihydrolipoyl)lysine + NAD+ <=> Enzyme N6-(lipoyl)lysine + NADH + H+ (R07618, EC 1.8.1.4). Catalysed by dihydrolipoyl dehydrogenase: XH91_02350, lpdA (XH91_16950).
  Alternative to steps 4-5: 2-Oxoglutarate <=> Succinyl-CoA. 2 Reduced ferredoxin + Succinyl-CoA + CO2 + 2 H+ <=> 2 Oxidized ferredoxin + 2-Oxoglutarate + CoA (R01197, EC 1.2.7.11, 1.2.7.3). Catalysed by 2-oxoglutarate/2-oxoacid ferredoxin oxidoreductase subunit alpha: XH91_08395; 2-oxoglutarate/2-oxoacid ferredoxin oxidoreductase subunit beta: XH91_08390.
Step 7: Succinyl-CoA <=> Succinate. ATP + Succinate + CoA <=> ADP + Orthophosphate + Succinyl-CoA (R00405, EC 6.2.1.5). Catalysed by succinyl-CoA synthetase alpha subunit: XH91_02330; succinyl-CoA synthetase beta subunit: XH91_02320.
Step 8: Succinate <=> Fumarate. Quinone + Succinate <=> Hydroquinone + Fumarate (R02164, EC 1.3.5.1). Catalysed by succinate dehydrogenase flavoprotein subunit: XH91_01985; succinate dehydrogenase iron-sulfur subunit: XH91_01980; succinate dehydrogenase cytochrome b subunit: sdhC (XH91_01995); succinate dehydrogenase membrane anchor subunit: sdhD (XH91_01990).
Step 9: Fumarate <=> (S)-Malate. (S)-Malate <=> Fumarate + H2O (R01082, EC 4.2.1.2). Catalysed by fumarate hydratase, class I: XH91_12480; fumarate hydratase, class II: fumC (XH91_09525).
Step 10: (S)-Malate <=> Oxaloacetate. (S)-Malate + NAD+ <=> Oxaloacetate + NADH + H+ (R00342, EC 1.1.1.37). Catalysed by malate dehydrogenase: mdh (XH91_02315).

Glyoxylate cycle (module M00012, complete in this genome):
Step 1: Acetyl-CoA + Oxaloacetate <=> Citrate. Reaction R00351 (XH91_03915, XH91_03920, gltA), as in step 1 of module M00009.
Step 2: Citrate => cis-Aconitate. Reaction R01325 (acnA), as in step 2 of module M00009.
Step 3: cis-Aconitate => Isocitrate. Reaction R01900 (acnA), as in step 2 of module M00009.
Step 4: Isocitrate => Glyoxylate. Isocitrate <=> Succinate + Glyoxylate (R00479, EC 4.1.3.1). Catalysed by isocitrate/methylisocitrate lyase: XH91_26810.
Step 5: Acetyl-CoA + Glyoxylate <=> (S)-Malate. (S)-Malate + CoA <=> Acetyl-CoA + H2O + Glyoxylate (R00472, EC 2.3.3.9). Catalysed by malate synthase: XH91_06235.
Step 6: (S)-Malate <=> Oxaloacetate. Reaction R00342 (mdh), as in step 10 of module M00009.

Glycine cleavage system (module M00621, complete in this genome):
Step 1: Glycine + Lipoylprotein <=> [Protein]-S8-aminomethyldihydrolipoyllysine + CO2 (R03425, EC 1.4.4.2). Catalysed by glycine cleavage system P protein (glycine dehydrogenase): XH91_12695.
Step 2: [Protein]-S8-aminomethyldihydrolipoyllysine + Tetrahydrofolate <=> Dihydrolipoylprotein + 5,10-Methylenetetrahydrofolate + Ammonia (R04125, EC 2.1.2.10). Catalysed by glycine cleavage system T protein (aminomethyltransferase): XH91_12705.
Step 3: Dihydrolipoylprotein => Lipoylprotein. Dihydrolipoylprotein + NAD+ <=> Lipoylprotein + NADH + H+ (R03815, EC 1.8.1.4). Catalysed by dihydrolipoyl dehydrogenase: XH91_02350, lpdA.
Step 4: From the substrate of step 2: Glycine + Tetrahydrofolate => Ammonia + 5,10-Methylenetetrahydrofolate. Glycine + Tetrahydrofolate + NAD+ <=> 5,10-Methylenetetrahydrofolate + Ammonia + CO2 + NADH + H+ (R01221, EC 1.4.1.27). Catalysed by glycine cleavage system P protein (glycine dehydrogenase): XH91_12695; dihydrolipoyl dehydrogenase: XH91_02350, lpdA; glycine cleavage system T protein (aminomethyltransferase): XH91_12705; glycine cleavage system H protein: gcvH (XH91_12700).

Serine biosynthesis, glycerate-3P => serine (module M00020, complete in this genome):
Step 1: 3-Phospho-D-glycerate => 3-Phosphonooxypyruvate. 3-Phospho-D-glycerate + NAD+ <=> 3-Phosphonooxypyruvate + NADH + H+ (R01513, EC 1.1.1.95). Catalysed by D-3-phosphoglycerate dehydrogenase / 2-oxoglutarate reductase: XH91_05075, XH91_07190, XH91_08075, XH91_09410, XH91_17810, XH91_23255, XH91_24595, XH91_29650.
Step 2: 3-Phosphonooxypyruvate => O-Phospho-L-serine. O-Phospho-L-serine + 2-Oxoglutarate <=> 3-Phosphonooxypyruvate + L-Glutamate (R04173, EC 2.6.1.52). Catalysed by phosphoserine aminotransferase: XH91_29655.
Step 3: O-Phospho-L-serine => L-Serine. O-Phospho-L-serine + H2O <=> L-Serine + Orthophosphate (R00582, EC 3.1.3.3). Catalysed by phosphoserine phosphatase: serB (XH91_09595).

Propanoyl-CoA metabolism, propanoyl-CoA => succinyl-CoA (module M00741, complete in this genome):
Step 1: Propanoyl-CoA => (S)-Methylmalonyl-CoA. ATP + Propanoyl-CoA + HCO3- <=> ADP + Orthophosphate + (S)-Methylmalonyl-CoA (R01859, EC 6.4.1.3). Catalysed by propionyl-CoA carboxylase alpha subunit: XH91_15155; propionyl-CoA carboxylase beta subunit: XH91_14765.
Step 2: (S)-Methylmalonyl-CoA => (R)-Methylmalonyl-CoA. (R)-Methylmalonyl-CoA <=> (S)-Methylmalonyl-CoA (R02765, EC 5.1.99.1). Catalysed by methylmalonyl-CoA/ethylmalonyl-CoA epimerase: mce (XH91_16425).
Step 3: (R)-Methylmalonyl-CoA <=> Succinyl-CoA (R00833, EC 5.4.99.2). Catalysed by methylmalonyl-CoA mutase: XH91_23890, XH91_23900.

Cysteine biosynthesis, serine => cysteine (module M00021, complete in this genome):
Step 1: L-Serine => O-Acetyl-L-serine. L-Serine + Acetyl-CoA <=> O-Acetyl-L-serine + CoA (R00586, EC 2.3.1.30). Catalysed by serine O-acetyltransferase: cysE (XH91_13495).
Step 2: O-Acetyl-L-serine + Hydrogen sulfide => L-Cysteine. O-Acetyl-L-serine + Hydrogen sulfide <=> L-Cysteine + Acetate (R00897, EC 2.5.1.47). Catalysed by cysteine synthase: cysK (XH91_17415), XH91_18625.

Phosphate acetyltransferase-acetate kinase pathway, acetyl-CoA => acetate (module M00579, complete in this genome):
Step 1: Acetyl-CoA <=> Acetyl phosphate. Acetyl-CoA + Orthophosphate <=> CoA + Acetyl phosphate (R00230, EC 2.3.1.8). Catalysed by phosphate acetyltransferase: XH91_10160, XH91_19915.
Step 2: Acetyl phosphate <=> Acetate. ATP + Acetate <=> ADP + Acetyl phosphate (R00315, EC 2.7.2.1). Catalysed by acetate kinase: XH91_10165, XH91_26425.

CAM (Crassulacean acid metabolism), light (module M00169, complete in this genome):
Step 1: (S)-Malate <=> Pyruvate + CO2. (S)-Malate + NADP+ <=> Pyruvate + CO2 + NADPH + H+ (R00216, EC 1.1.1.40). Catalysed by malate dehydrogenase (oxaloacetate-decarboxylating)(NADP+): XH91_09780, XH91_20085.
Step 2: Pyruvate => Phosphoenolpyruvate. ATP + Pyruvate + Orthophosphate <=> AMP + Phosphoenolpyruvate + Diphosphate (R00206, EC 2.7.9.1). Catalysed by pyruvate, orthophosphate dikinase: XH91_26315, XH91_26435.

Reductive citrate cycle (Arnon-Buchanan cycle) (module M00173, partly present):
Step 1: Acetyl-CoA <=> Pyruvate. 2 Reduced ferredoxin + Acetyl-CoA + CO2 + 2 H+ <=> 2 Oxidized ferredoxin + Pyruvate + CoA (R01196, EC 1.2.7.11). Catalysed by 2-oxoglutarate/2-oxoacid ferredoxin oxidoreductase subunit alpha: XH91_08395; 2-oxoglutarate/2-oxoacid ferredoxin oxidoreductase subunit beta: XH91_08390.
Step 2: Pyruvate => Phosphoenolpyruvate. ATP + Pyruvate + H2O <=> AMP + Phosphoenolpyruvate + Orthophosphate (R00199, EC 2.7.9.2). Catalysed by pyruvate, water dikinase: XH91_10065. Alternatively: Reaction R00206 (XH91_26315, XH91_26435), as in step 2 of module M00169.
Step 3: Phosphoenolpyruvate => Oxaloacetate. Orthophosphate + Oxaloacetate <=> H2O + Phosphoenolpyruvate + CO2 (R00345, EC 4.1.1.31). Catalysed by phosphoenolpyruvate carboxylase: XH91_24410.
Step 4: Oxaloacetate <=> (S)-Malate. Reaction R00342 (mdh), as in step 10 of module M00009.
Step 5: (S)-Malate <=> Fumarate. Reaction R01082 (XH91_12480, fumC), as in step 9 of module M00009.
Step 6: Fumarate <=> Succinate. Reaction R02164 (XH91_01985, XH91_01980, sdhC, sdhD), as in step 8 of module M00009.
Step 7: Succinate <=> Succinyl-CoA. Reaction R00405 (XH91_02330, XH91_02320), as in step 7 of module M00009.
Step 8: Succinyl-CoA <=> 2-Oxoglutarate. Reaction R01197 (XH91_08395, XH91_08390), as in the alternative to steps 4-5 of module M00009.
Step 9: 2-Oxoglutarate <=> Isocitrate. Reaction R00267 (XH91_12725), as in step 3 of module M00009.
Step 10: Isocitrate => cis-Aconitate. Reaction R01900 (acnA), as in step 2 of module M00009.
Step 11: cis-Aconitate => Citrate. Reaction R01325 (acnA), as in step 2 of module M00009.
Step 12: Citrate => (3S)-Citryl-CoA. Reaction R01322.
Step 13: (3S)-Citryl-CoA => Oxaloacetate + Acetyl-CoA. Reaction R00354.

Ethylmalonyl pathway (module M00373, partly present):
Step 1: Acetyl-CoA <=> Acetoacetyl-CoA. 2 Acetyl-CoA <=> CoA + Acetoacetyl-CoA (R00238, EC 2.3.1.16, 2.3.1.9). Catalysed by acetyl-CoA C-acetyltransferase: XH91_03680, XH91_05860, XH91_10610, XH91_14840, XH91_20865, XH91_20940, XH91_24510, XH91_26955, XH91_29645, XH91_31235, XH91_32505.
Step 2: Acetoacetyl-CoA <=> (R)-3-Hydroxybutanoyl-CoA. (R)-3-Hydroxybutanoyl-CoA + NADP+ <=> Acetoacetyl-CoA + NADPH + H+ (R01977, EC 1.1.1.36). Catalysed by acetoacetyl-CoA reductase: XH91_03685.
Step 3: (R)-3-Hydroxybutanoyl-CoA <=> Crotonoyl-CoA. Reaction R03027.
Step 4: Crotonoyl-CoA => (2S)-Ethylmalonyl-CoA. (2S)-Ethylmalonyl-CoA + NADP+ <=> Crotonoyl-CoA + CO2 + NADPH + H+ (R09291, EC 1.3.1.85). Catalysed by crotonyl-CoA carboxylase/reductase: ccrA (XH91_36035).
Step 5: (2S)-Ethylmalonyl-CoA <=> (2R)-Ethylmalonyl-CoA (R09979, EC 5.1.99.1). Catalysed by methylmalonyl-CoA/ethylmalonyl-CoA epimerase: mce.
Step 6: (2R)-Ethylmalonyl-CoA => (2S)-Methylsuccinyl-CoA. Reaction R09292.
Step 7: (2S)-Methylsuccinyl-CoA => 2-Methylfumaryl-CoA. Reaction R09293.
Step 8: 2-Methylfumaryl-CoA <=> L-erythro-3-Methylmalyl-CoA. Reaction R05076.
Step 9: L-erythro-3-Methylmalyl-CoA <=> Propanoyl-CoA + Glyoxylate. Reaction R00934.
Step 10: Glyoxylate <=> L-Malyl-CoA. Reaction R00473.
Step 11: L-Malyl-CoA => (S)-Malate. Reaction R10612.
Step 12: From the product of step 9: Propanoyl-CoA => (S)-Methylmalonyl-CoA. Reaction R01859 (XH91_15155, XH91_14765), as in step 1 of module M00741.
Step 13: (S)-Methylmalonyl-CoA => (R)-Methylmalonyl-CoA. Reaction R02765 (mce), as in step 2 of module M00741.
Step 14: (R)-Methylmalonyl-CoA => Succinyl-CoA. Reaction R00833 (XH91_23890, XH91_23900), as in step 3 of module M00741.

Formaldehyde assimilation, serine pathway (module M00346, partly present):
Step 1: Glycine => L-Serine. 5,10-Methylenetetrahydrofolate + Glycine + H2O <=> Tetrahydrofolate + L-Serine (R00945, EC 2.1.2.1). Catalysed by glycine hydroxymethyltransferase: glyA (XH91_15865).
Step 2: L-Serine => Hydroxypyruvate. L-Serine + Glyoxylate <=> Hydroxypyruvate + Glycine (R00588, EC 2.6.1.45). Catalysed by alanine-glyoxylate transaminase / serine-glyoxylate transaminase / serine-pyruvate transaminase: XH91_03240, XH91_11395.
Step 3: Hydroxypyruvate => D-Glycerate. Reaction R01388.
Step 4: D-Glycerate => 2-Phospho-D-glycerate. D-Glycerate + ATP <=> 2-Phospho-D-glycerate + ADP (R08572, EC 2.7.1.165). Catalysed by glycerate 2-kinase: XH91_05800, XH91_37295.
Step 5: 2-Phospho-D-glycerate <=> Phosphoenolpyruvate. Reaction R00658 (XH91_16885), as in step 9 of module M00001.
Step 6: Phosphoenolpyruvate => Oxaloacetate. Reaction R00345 (XH91_24410), as in step 3 of module M00173.
Step 7: Oxaloacetate <=> (S)-Malate. Reaction R00342 (mdh), as in step 10 of module M00009.
Step 8: (S)-Malate => L-Malyl-CoA. Reaction R01256.
Step 9: L-Malyl-CoA <=> Glyoxylate. Reaction R00473.
Step 10: Glyoxylate => Glycine. Reaction R00588 (XH91_03240, XH91_11395), as in step 2 of module M00346.

Photorespiration (module M00532, partly present):
Step 1: D-Ribulose 1,5-bisphosphate => 2-Phosphoglycolate + 3-Phospho-D-glycerate. D-Ribulose 1,5-bisphosphate + Oxygen <=> 3-Phospho-D-glycerate + 2-Phosphoglycolate (R03140, EC 4.1.1.39). Catalysed by ribulose-bisphosphate carboxylase large chain: rbcL, XH91_37745; ribulose-bisphosphate carboxylase small chain: XH91_26085, XH91_37750.
Step 2: 2-Phosphoglycolate => Glycolate. Reaction R01334.
Step 3: Glycolate + Oxygen => Glyoxylate + Hydrogen peroxide. Reaction R00475.
Step 4: Hydrogen peroxide => Oxygen. Reaction R00009.
Step 5: From the product of step 3: Glyoxylate + L-Glutamate => 2-Oxoglutarate + Glycine. Glycine + 2-Oxoglutarate <=> Glyoxylate + L-Glutamate (R00372, EC 2.6.1.44). Catalysed by alanine-glyoxylate transaminase / serine-glyoxylate transaminase / serine-pyruvate transaminase: XH91_03240, XH91_11395.
  Alternative to step 5: Glyoxylate => Glycine. L-Alanine + Glyoxylate <=> Pyruvate + Glycine (R00369, EC 2.6.1.44). Catalysed by alanine-glyoxylate transaminase / serine-glyoxylate transaminase / serine-pyruvate transaminase: XH91_03240, XH91_11395.
Step 6: Glycine => L-Serine. Reaction R00945 (glyA), as in step 1 of module M00346.
Step 7: L-Serine + Glyoxylate => Hydroxypyruvate + Glycine. Reaction R00588 (XH91_03240, XH91_11395), as in step 2 of module M00346.
Step 8: Hydroxypyruvate => D-Glycerate. Reaction R01388 or R01392.
Step 9: D-Glycerate => 3-Phospho-D-glycerate. Reaction R01514.
Step 10: From the product of step 7: Glycine => Ammonia. Reaction R01221 (XH91_12695, XH91_02350, lpdA, XH91_12705, gcvH), as in step 4 of module M00621.

Semi-phosphorylative Entner-Doudoroff pathway, gluconate => glycerate-3P (module M00308, partly present):
Step 1: D-Gluconic acid => 2-Dehydro-3-deoxy-D-gluconate. Reaction R01538.
Step 2: 2-Dehydro-3-deoxy-D-gluconate => 2-Dehydro-3-deoxy-6-phospho-D-gluconate. ATP + 2-Dehydro-3-deoxy-D-gluconate <=> ADP + 2-Dehydro-3-deoxy-6-phospho-D-gluconate (R01541, EC 2.7.1.45). Catalysed by 2-dehydro-3-deoxygluconokinase: XH91_20950.
Step 3: 2-Dehydro-3-deoxy-6-phospho-D-gluconate <=> D-Glyceraldehyde 3-phosphate + Pyruvate (R05605, EC 4.1.2.14). Catalysed by 2-dehydro-3-deoxyphosphogluconate aldolase / (4S)-4-hydroxy-2-oxoglutarate aldolase: XH91_20945.
Step 4: D-Glyceraldehyde 3-phosphate <=> 3-Phospho-D-glyceroyl phosphate. Reaction R01061 (gap), as in step 3 of module M00165.
Step 5: 3-Phospho-D-glyceroyl phosphate <=> 3-Phospho-D-glycerate. Reaction R01512 (pgk), as in step 2 of module M00165.

Further reactions:
  Acetyl-CoA => Malonyl-CoA. ATP + Acetyl-CoA + HCO3- <=> ADP + Orthophosphate + Malonyl-CoA (R00742, EC 6.4.1.2). Catalysed by acetyl-CoA carboxylase, biotin carboxylase subunit: accC (XH91_19475), XH91_34310, accC (XH91_37675); acetyl-CoA carboxylase carboxyl transferase subunit alpha: XH91_03875; acetyl-CoA carboxylase carboxyl transferase subunit beta: XH91_00450; acetyl-CoA carboxylase biotin carboxyl carrier protein: XH91_34320, XH91_34335.
  3-Hydroxypropionyl-CoA => Propenoyl-CoA. 3-Hydroxypropionyl-CoA <=> Propenoyl-CoA + H2O (R03045, EC 4.2.1.17). Catalysed by 3-hydroxyacyl-CoA dehydrogenase / enoyl-CoA hydratase / 3-hydroxybutyryl-CoA epimerase: XH91_26950, XH91_32500.
  3-Methylfumaryl-CoA => (3S)-Citramalyl-CoA. 3-Methylfumaryl-CoA + H2O <=> (3S)-Citramalyl-CoA (R09282, EC 4.2.1.153). Catalysed by 3-methylfumaryl-CoA hydratase: XH91_28930, XH91_34300.
  Crotonoyl-CoA <=> (S)-3-Hydroxybutanoyl-CoA. (S)-3-Hydroxybutanoyl-CoA <=> Crotonoyl-CoA + H2O (R03026, EC 4.2.1.150, 4.2.1.17). Catalysed by short-chain-enoyl-CoA hydratase: XH91_18390; 3-hydroxyacyl-CoA dehydrogenase / enoyl-CoA hydratase / 3-hydroxybutyryl-CoA epimerase: XH91_26950, XH91_32500.
  (S)-3-Hydroxybutanoyl-CoA <=> Acetoacetyl-CoA. (S)-3-Hydroxybutanoyl-CoA + NAD+ <=> Acetoacetyl-CoA + NADH + H+ (R01975, EC 1.1.1.35). Catalysed by 3-hydroxyacyl-CoA dehydrogenase / enoyl-CoA hydratase / 3-hydroxybutyryl-CoA epimerase: XH91_26950, XH91_32500; 3-hydroxyacyl-CoA dehydrogenase: XH91_05850.
  Acetate => Acetyl-CoA. ATP + Acetate + CoA <=> AMP + Diphosphate + Acetyl-CoA (R00235, EC 6.2.1.1). Catalysed by acetyl-CoA synthetase: acs (XH91_01580), XH91_20815, XH91_29420.
  10-Formyltetrahydrofolate => 5,10-Methenyltetrahydrofolate. 5,10-Methenyltetrahydrofolate + H2O <=> 10-Formyltetrahydrofolate + H+ (R01655, EC 3.5.4.9). Catalysed by methylenetetrahydrofolate dehydrogenase (NADP+) / methenyltetrahydrofolate cyclohydrolase: XH91_01840.
  5,10-Methenyltetrahydrofolate => 5,10-Methylenetetrahydrofolate. 5,10-Methylenetetrahydrofolate + NADP+ <=> 5,10-Methenyltetrahydrofolate + NADPH (R01220, EC 1.5.1.5). Catalysed by methylenetetrahydrofolate dehydrogenase (NADP+) / methenyltetrahydrofolate cyclohydrolase: XH91_01840.
  5,10-Methylenetetrahydrofolate => 5-Methyltetrahydrofolate. 5-Methyltetrahydrofolate + NAD+ <=> 5,10-Methylenetetrahydrofolate + NADH + H+ (R07168, EC 1.5.1.54). Catalysed by methylenetetrahydrofolate reductase (NADH): metF (XH91_05925).
  3-Oxopropanoate => Acetyl-CoA. 3-Oxopropanoate + CoA + NAD+ <=> Acetyl-CoA + CO2 + NADH + H+ (R00705, EC 1.2.1.18, 1.2.1.27). Catalysed by malonate-semialdehyde dehydrogenase (acetylating) / methylmalonate-semialdehyde dehydrogenase: mmsA (XH91_20835).
  3-Oxopropanoate => Acetyl-CoA. 3-Oxopropanoate + CoA + NADP+ <=> Acetyl-CoA + CO2 + NADPH + H+ (R00706, EC 1.2.1.18). Catalysed by malonate-semialdehyde dehydrogenase (acetylating) / methylmalonate-semialdehyde dehydrogenase: mmsA.
  Oxaloacetate => Phosphoenolpyruvate. ATP + Oxaloacetate <=> ADP + Phosphoenolpyruvate + CO2 (R00341, EC 4.1.1.49). Catalysed by phosphoenolpyruvate carboxykinase (ATP): XH91_04630.
  D-Ribose 5-phosphate <=> 5-Phospho-alpha-D-ribose 1-diphosphate. ATP + D-Ribose 5-phosphate <=> AMP + 5-Phospho-alpha-D-ribose 1-diphosphate (R01049, EC 2.7.6.1). Catalysed by ribose-phosphate pyrophosphokinase: XH91_23635, XH91_29925.
  2-Oxoglutarate <=> L-Glutamate. L-Glutamate + NADP+ + H2O <=> 2-Oxoglutarate + Ammonia + NADPH + H+ (R00248, EC 1.4.1.3). Catalysed by glutamate dehydrogenase (NAD(P)+): XH91_34290, XH91_38120.
  (Z)-But-2-ene-1,2,3-tricarboxylate <=> (2S,3R)-3-Hydroxybutane-1,2,3-tricarboxylate. (2S,3R)-3-Hydroxybutane-1,2,3-tricarboxylate <=> (Z)-But-2-ene-1,2,3-tricarboxylate + H2O (R04425, EC 4.2.1.99). Catalysed by aconitate hydratase A / 2-methylisocitrate dehydratase: acnA.
  Pyruvate => Acetyl-CoA. Pyruvate + CoA + NAD+ <=> Acetyl-CoA + CO2 + NADH + H+ (R00209, EC 1.2.1.104). Catalysed by pyruvate dehydrogenase E1 component subunit alpha: pdhA (XH91_16925); pyruvate dehydrogenase E1 component subunit beta: XH91_16930; pyruvate dehydrogenase E1 component: XH91_25045; dihydrolipoyl dehydrogenase: XH91_02350, lpdA; pyruvate dehydrogenase E2 component (dihydrolipoyllysine-residue acetyltransferase): XH91_16945.
  (S)-3-Hydroxybutanoyl-CoA <=> Acetoacetyl-CoA. (S)-3-Hydroxybutanoyl-CoA + NADP+ <=> Acetoacetyl-CoA + NADPH + H+ (R01976, EC 1.1.1.157). Catalysed by 3-hydroxybutyryl-CoA dehydrogenase: XH91_10365, XH91_11120, XH91_31460.
  2-Oxoglutarate => Succinyl-CoA. 2-Oxoglutarate + CoA + NAD+ <=> Succinyl-CoA + CO2 + NADH + H+ (R08549, EC 1.2.1.105). Catalysed by 2-oxoglutarate dehydrogenase E1 component: sucA; dihydrolipoyl dehydrogenase: XH91_02350, lpdA; 2-oxoglutarate dehydrogenase E2 component (dihydrolipoamide succinyltransferase): XH91_02340.
  alpha-D-Glucose 6-phosphate <=> beta-D-Fructose 6-phosphate (R02740, EC 5.3.1.9). Catalysed by transaldolase / glucose-6-phosphate isomerase: XH91_08330.
  L-Serine => Ammonia + Pyruvate. L-Serine <=> Pyruvate + Ammonia (R00220, EC 4.3.1.19). Catalysed by threonine dehydratase: XH91_05910, XH91_09610, XH91_11980, XH91_17210.
  Formate => CO2. Formate + NAD+ <=> H+ + CO2 + NADH (R00519, EC 1.17.1.9). Catalysed by formate dehydrogenase major subunit: XH91_23530, XH91_27965; formate dehydrogenase iron-sulfur subunit: XH91_23525; formate dehydrogenase subunit delta: XH91_23540; formate dehydrogenase subunit gamma: XH91_23520; formate dehydrogenase beta subunit: XH91_27970.
  D-Gluconic acid => 6-Phospho-D-gluconate. ATP + D-Gluconic acid <=> ADP + 6-Phospho-D-gluconate (R01737, EC 2.7.1.12). Catalysed by gluconokinase: XH91_08310.
  Formaldehyde => Formate. S-Formylglutathione + H2O <=> Formate + Glutathione (R00527, EC 3.1.2.12). Catalysed by S-formylglutathione hydrolase: fghA (XH91_10550).
  Formaldehyde => Formate. Glutathione + Formaldehyde <=> S-(Hydroxymethyl)glutathione (R06982, EC 4.4.1.22). Catalysed by S-(hydroxymethyl)glutathione synthase: gfa (XH91_10400).
  Formaldehyde => Formate. S-(Hydroxymethyl)glutathione + NAD+ <=> S-Formylglutathione + NADH + H+ (R06983, EC 1.1.1.284). Catalysed by S-(hydroxymethyl)glutathione dehydrogenase / alcohol dehydrogenase: XH91_10405, XH91_32025.
  Formamide => Formate + Ammonia. Formamide + H2O <=> Formate + Ammonia (R00524, EC 3.5.1.49). Catalysed by formamidase: XH91_33545.
  Links beta-D-Glucose and D-Glucono-1,5-lactone. beta-D-Glucose + NAD+ <=> D-Glucono-1,5-lactone + NADH + H+ (R01520, EC 1.1.1.47). Catalysed by glucose 1-dehydrogenase: XH91_06700, XH91_08115.
  D-Glucono-1,5-lactone => D-Gluconic acid. D-Glucono-1,5-lactone + H2O <=> D-Gluconic acid (R01519, EC 3.1.1.17). Catalysed by gluconolactonase: XH91_08610, XH91_09940, XH91_09980, XH91_22590, XH91_25035, XH91_28340, XH91_37885, XH91_38170.
  Links beta-D-Glucose and D-Glucono-1,5-lactone. beta-D-Glucose + NADP+ <=> D-Glucono-1,5-lactone + NADPH + H+ (R01521, EC 1.1.1.47). Catalysed by glucose 1-dehydrogenase: XH91_06700, XH91_08115.

Modules complete in this genome:
  Serine biosynthesis, glycerate-3P => serine (M00020)
  Cysteine biosynthesis, serine => cysteine (M00021)
  Citrate cycle, first carbon oxidation, oxaloacetate => 2-oxoglutarate (M00010)
  Citrate cycle, second carbon oxidation, 2-oxoglutarate => oxaloacetate (M00011)
  Glyoxylate cycle (M00012)
  Glycolysis, core module involving three-carbon compounds (M00002)
  Pentose phosphate pathway (Pentose phosphate cycle) (M00004)
  PRPP biosynthesis, ribose-5P => PRPP (M00005)
  Pentose phosphate pathway, oxidative phase, glucose-6P => ribulose-5P (M00006)
  Glycolysis (Embden-Meyerhof pathway), glucose => pyruvate (M00001)
  Pentose phosphate pathway, non-oxidative phase, fructose-6P => ribose-5P (M00007)
  Citrate cycle (TCA cycle, Krebs cycle) (M00009)
  Propanoyl-CoA metabolism, propanoyl-CoA => succinyl-CoA (M00741)
  Glycine cleavage system (M00621)
  Phosphate acetyltransferase-acetate kinase pathway, acetyl-CoA => acetate (M00579)
  CAM (Crassulacean acid metabolism), dark (M00168)
  Pyruvate oxidation, pyruvate => acetyl-CoA (M00307)
  Reductive pentose phosphate cycle (Calvin cycle) (M00165)
  CAM (Crassulacean acid metabolism), light (M00169)
